Drug metabolism - cytochrome P450 in Streptococcus suis BM407
Subsystem of 568814.3 (emmamglass/PATHGENN), a genome-scale metabolic model of Streptococcus suis BM407. It holds 4 reactions and 6 genes.
The model file names no subsystems; reactions are grouped by the subsystem or pathway that their identifiers have in BiGG, VMH, KEGG or MetaCyc, so a group may be only a fragment of its pathway.
The model names genes by KEGG entries, such as sbf:JCM31447_22030. These are probably homologs, not this organism's own genes.

1. 4-Glutathionyl Cyclophosphamide Hydrolase, EC 2.5.1.18
   Aldophosphamide + GSH <=> 4-Glutathionyl cyclophosphamide + H2O  (cytosol)
   Genes: sbf:JCM31447_22030 or sjp:SJA_C1-19860 or sar:SAR0971

2. 2-phenyl-1,3-propanediol monocarbamate:NAD+ oxidoreductase, EC 1.1.1.1
   2-Phenyl-1,3-propanediol monocarbamate + NAD <=> 3-Carbamoyl-2-phenylpropionaldehyde + NADH + H+  (cytosol)
   Genes: ssb:SSUBM407_0572 or lpl:lp_0082 or ssb:SSUBM407_0251

3. 4-hydroxy-5-phenyltetrahydro-1,3-oxazin-2-one:NAD+ oxidoreductase, EC 1.1.1.1
   4-Hydroxy-5-phenyltetrahydro-1,3-oxazin-2-one + NAD => 5-Phenyl-1,3-oxazinane-2,4-dione + NADH + H+  (cytosol)
   Genes: ssb:SSUBM407_0572 or lpl:lp_0082 or ssb:SSUBM407_0251

4. alcophosphamide:NAD+ oxidoreductase, EC 1.1.1.1
   NADH + H+ + Aldophosphamide <=> Alcophosphamide + NAD  (cytosol)
   Genes: ssb:SSUBM407_0572 or lpl:lp_0082 or ssb:SSUBM407_0251